936153.3 (emmamglass/PATHGENN): Methane metabolism
Organism: Enterococcus faecalis 62
6 reactions and 7 genes.
The model file names no subsystems; reactions are grouped by the subsystem or pathway that their identifiers have in BiGG, VMH, KEGG or MetaCyc, so a group may be only a fragment of its pathway.
Gene identifiers with a prefix, such as dba:Dbac_1566, appear to be sequence matches in KEGG and can belong to other species.

1. rxn07849, EC 1.2.99.5
   Formylmethanofuran + H2O ⇌ Formate + Methanofuran  (cytosol)
   Genes: dba:Dbac_1566

2. (2S)-Lactyl-2-Diphospho-5'-Guanosine:7,8-Didemethyl-8-Hydroxy-5-Deazariboflavin Lactylphosphotransferase, EC 2.7.8.28
   7,8-didemethyl-8-hydroxy-5-deazariboflavin + lactyl-(2)-diphospho-(5')-guanosine → 10-[(2S,3S,4R)-5-{[(1S)-1-carboxylatoethyl phosphonato]oxy}-2,3,4-trihydroxypentyl]-8-hydroxy- 2,4-dioxo-2H,3H,4H,10H-pyrimido[4,5-b]quinolin-3-ide + H+ + GMP  (cytosol)
   Genes: gah:GAH_01892

3. 5,10-methylenetetrahydromethanopterin:glycine hydroxymethyltransferase, EC 2.1.2.-, 2.1.2.1
   H4MPT + L-Serine ⇌ 5,10-Methylenetetrahydromethanopterin + H2O + Glycine  (cytosol)
   Genes: aji:C0Z10_10315 or efa:EF2550

4. Fructose-Bisphosphate Aldolase, Putative, EC 4.1.2.13
   Glycerone-phosphate + Glyceraldehyde3-phosphate ⇌ D-fructose-1,6-bisphosphate  (cytosol)
   Genes: efa:EF1167

5. Fructose-1,6-Bisphosphatase, Putative / D-Fructose-1,6-Bisphosphate 1-Phosphohydrolase, Putative / Fbpase, Putative, EC 3.1.3.11
   D-fructose-1,6-bisphosphate + H2O ⇌ Phosphate + D-fructose-6-phosphate  (cytosol)
   Genes: efl:EF62_1883

6. Phosphofructokinase, EC 2.7.1.11
   ATP + D-fructose-6-phosphate ⇌ ADP + H+ + D-fructose-1,6-bisphosphate  (cytosol)
   Genes: efa:EF1045